Roseibium_suaedae (AuReMe/HoloInteract): aliphatic glucosinolate biosynthesis, side chain elongation cycle
Organism: Roseibium suaedae
5 reactions.

reaction | equation | compartment | EC | gene rule | PMID
RXN-18201 | 3-carboxy-10-(methylsulfanyl)-2-oxodecanoate + H+ → 10-(methylsulfanyl)-2-oxodecanoate + CO2 | cytosol | - | - | -
RXN-18203 | 3-carboxy-9-(methylsulfanyl)-2-oxononanoate + H+ → CO2 + 9-(methylsulfanyl)-2-oxononanoate | cytosol | - | - | -
RXN-18205 | 3-carboxy-8-(methylsulfanyl)-2-oxooctanoate + H+ → 8-(methylsulfanyl)-2-oxooctanoate + CO2 | cytosol | - | - | -
RXN-18207 | 3-carboxy-7-(methylsulfanyl)-2-oxoheptanoate + H+ → 7-(methylsulfanyl)-2-oxoheptanoate + CO2 | cytosol | - | - | -
RXN-18209 | 3-carboxy-6-(methylsulfanyl)-2-oxohexanoate + H+ → 6-(methylsulfanyl)-2-oxohexanoate + CO2 | cytosol | - | - | -